Thiamine metabolism - Burkholderia pseudomallei HBPUB10134a
KEGG pathway bpsh00730
Organism: Burkholderia pseudomallei HBPUB10134a (Prokaryotes > Bacteria > Betaproteobacteria > Burkholderia)
The steps and any description are KEGG's general ones. This genome's genes are matched to them by orthology.
Class: Metabolism > Metabolism of cofactors and vitamins

## Thiamine salvage pathway, HMP/HET => TMP (module M00899, complete in this genome)
Step 1: 5-(2-Hydroxyethyl)-4-methylthiazole => 4-Methyl-5-(2-phosphooxyethyl)thiazole. ATP + 5-(2-Hydroxyethyl)-4-methylthiazole <=> ADP + 4-Methyl-5-(2-phosphooxyethyl)thiazole (R04448, EC 2.7.1.50). Catalysed by hydroxyethylthiazole kinase: DR55_4192.
Step 2: New starting compound: 4-Amino-5-hydroxymethyl-2-methylpyrimidine => 4-Amino-2-methyl-5-(phosphooxymethyl)pyrimidine. ATP + 4-Amino-5-hydroxymethyl-2-methylpyrimidine <=> ADP + 4-Amino-2-methyl-5-(phosphooxymethyl)pyrimidine (R03471, EC 2.7.1.49). Catalysed by hydroxymethylpyrimidine/phosphomethylpyrimidine kinase: DR55_1823, thiD (DR55_2403), thiD (DR55_4223).
Step 3: 4-Amino-2-methyl-5-(phosphooxymethyl)pyrimidine => 4-Amino-5-hydroxymethyl-2-methylpyrimidine diphosphate. ATP + 4-Amino-2-methyl-5-(phosphooxymethyl)pyrimidine <=> ADP + 4-Amino-5-hydroxymethyl-2-methylpyrimidine diphosphate (R04509, EC 2.7.4.7). Catalysed by hydroxymethylpyrimidine/phosphomethylpyrimidine kinase: DR55_1823, thiD.
Step 4: 4-Amino-5-hydroxymethyl-2-methylpyrimidine diphosphate + 4-Methyl-5-(2-phosphooxyethyl)thiazole => Thiamin monophosphate. 4-Amino-5-hydroxymethyl-2-methylpyrimidine diphosphate + 4-Methyl-5-(2-phosphooxyethyl)thiazole <=> Diphosphate + Thiamin monophosphate (R03223, EC 2.5.1.3). Catalysed by thiamine-phosphate pyrophosphorylase: thiE (DR55_1351).

## Thiamine biosynthesis, prokaryotes, AIR (+ DXP/glycine) => TMP/TPP (module M00895, partly present)
Step 1: Sulfur-carrier protein => Adenylyl-[sulfur-carrier protein]. Reaction R07459. No gene is listed for this step.
Step 2: Adenylyl-[sulfur-carrier protein] => Thiocarboxy-[sulfur-carrier protein]. Reaction R07461. No gene is listed for this step.
Step 3: New starting compound: Glycine => Iminoglycine. Glycine + Oxygen <=> Iminoglycine + Hydrogen peroxide (R07463, EC 1.4.3.19). Catalysed by glycine oxidase: DR55_1348.
Step 4: 1-Deoxy-D-xylulose 5-phosphate + Iminoglycine + Thiocarboxy-[sulfur-carrier protein] => 2-[(2R,5Z)-2-Carboxy-4-methylthiazol-5(2H)-ylidene]ethyl phosphate. 1-Deoxy-D-xylulose 5-phosphate + Iminoglycine + Thiocarboxy-[sulfur-carrier protein] <=> 2-[(2R,5Z)-2-Carboxy-4-methylthiazol-5(2H)-ylidene]ethyl phosphate + Sulfur-carrier protein + 2 H2O (R10247, EC 2.8.1.10). Catalysed by thiazole synthase: DR55_1350.
Step 5: 2-[(2R,5Z)-2-Carboxy-4-methylthiazol-5(2H)-ylidene]ethyl phosphate => 2-(2-Carboxy-4-methylthiazol-5-yl)ethyl phosphate. Reaction R09977. No gene is listed for this step.
Step 6: New starting compound: Aminoimidazole ribotide => 4-Amino-2-methyl-5-(phosphooxymethyl)pyrimidine. Aminoimidazole ribotide + S-Adenosyl-L-methionine <=> 4-Amino-2-methyl-5-(phosphooxymethyl)pyrimidine + 5'-Deoxyadenosine + L-Methionine + Formate + CO (R03472, EC 4.1.99.17). Catalysed by phosphomethylpyrimidine synthase: thiC (DR55_3312).
Step 7: 4-Amino-2-methyl-5-(phosphooxymethyl)pyrimidine => 4-Amino-5-hydroxymethyl-2-methylpyrimidine diphosphate. Reaction R04509 (DR55_1823, thiD), as in step 3 of module M00899.
Step 8: 4-Amino-5-hydroxymethyl-2-methylpyrimidine diphosphate + 2-(2-Carboxy-4-methylthiazol-5-yl)ethyl phosphate => Thiamin monophosphate. 4-Amino-5-hydroxymethyl-2-methylpyrimidine diphosphate + 2-(2-Carboxy-4-methylthiazol-5-yl)ethyl phosphate <=> Thiamin monophosphate + Diphosphate + CO2 (R10712, EC 2.5.1.3). Catalysed by thiamine-phosphate pyrophosphorylase: thiE.
Step 9: Thiamin monophosphate => Thiamin diphosphate. ATP + Thiamin monophosphate <=> ADP + Thiamin diphosphate (R00617, EC 2.7.4.16). Catalysed by thiamine-monophosphate kinase: thiL (DR55_1556).

## Further reactions
  Thiamin monophosphate => Thiamine. Thiamin monophosphate + H2O <=> Thiamine + Orthophosphate (R02135, EC 3.1.3.1, 3.1.3.100). Catalysed by alkaline phosphatase: DR55_724, DR55_725; ribosome biogenesis GTPase / thiamine phosphate phosphatase: rsgA (DR55_2028).
  Thiamin diphosphate => Thiamin monophosphate. Thiamin diphosphate + H2O <=> Thiamin monophosphate + Orthophosphate (R00615, EC 3.6.1.-). Catalysed by ribosome biogenesis GTPase / thiamine phosphate phosphatase: rsgA.
  Thiamin diphosphate => Thiamin triphosphate. Thiamin diphosphate + ADP <=> Thiamin triphosphate + AMP (R11319, EC 2.7.4.3). Catalysed by adenylate kinase: adk (DR55_245).
  Thiamine => 5-(2-Hydroxyethyl)-4-methylthiazole. Thiamine + Pyridine <=> Heteropyrithiamine + 5-(2-Hydroxyethyl)-4-methylthiazole (R02863, EC 2.5.1.2). Catalysed by thiamine pyridinylase: DR55_4224.
  D-Glyceraldehyde 3-phosphate + Pyruvate => 1-Deoxy-D-xylulose 5-phosphate. Pyruvate + D-Glyceraldehyde 3-phosphate <=> 1-Deoxy-D-xylulose 5-phosphate + CO2 (R05636, EC 2.2.1.7). Catalysed by 1-deoxy-D-xylulose-5-phosphate synthase: dxs (DR55_3502).
  [Enzyme]-cysteine + L-Cysteine => [Enzyme]-S-sulfanylcysteine. [Enzyme]-cysteine + L-Cysteine <=> [Enzyme]-S-sulfanylcysteine + L-Alanine (R07460, EC 2.8.1.7). Catalysed by cysteine desulfurase: iscS (DR55_2232), DR55_5608.

## Modules complete in this genome
  Thiamine salvage pathway, HMP/HET => TMP (M00899)
